One subsystem of bin22.fa_assembly.RAST.mdl (vicru93/Community-scale-metabolic-modelling-in-AD), a genome-scale metabolic model of an organism or community that the file does not name: 46 reactions and 20 genes.
The model file names no subsystems; reactions are grouped by the subsystem or pathway that their identifiers have in BiGG, VMH, KEGG or MetaCyc, so a group may be only a fragment of its pathway.

1. 1-tetradecanoyl-sn-glycerol 3-phosphate O-acyltransferase (n-C14:0), EC 2.3.1.51
   H+ + Myristoyl-ACP + 1-tetradecanoyl-sn-glycerol 3-phosphate → ACP + 1,2-ditetradecanoyl-sn-glycerol 3-phosphate  (cytosol)
   Genes: bin22.fa_assembly.RAST.CDS.1671_mRNA and bin22.fa_assembly.RAST.CDS.1480 and bin22.fa_assembly.RAST.CDS.1480_mRNA and bin22.fa_assembly.RAST.CDS.1671

2. CDP-diacylglycerol synthetase (n-C14:0), EC 2.7.7.41
   CTP + 1,2-ditetradecanoyl-sn-glycerol 3-phosphate → PPi + H+ + CDP-1,2-ditetradecanoylglycerol  (cytosol)
   Genes: bin22.fa_assembly.RAST.CDS.455 and bin22.fa_assembly.RAST.CDS.455_mRNA

3. Phosphatidylserine syntase (n-C14:0), EC 2.7.8.8
   L-Serine + CDP-1,2-ditetradecanoylglycerol → CMP + 2 H+ + phosphatidylserine ditetradecanoyl  (cytosol)
   Genes: bin22.fa_assembly.RAST.CDS.2347_mRNA and bin22.fa_assembly.RAST.CDS.2347

4. Phosphatidylserine decarboxylase (n-C14:0), EC 4.1.1.65
   2 H+ + phosphatidylserine ditetradecanoyl → CO2 + phosphatidylethanolamine ditetradecanoyl  (cytosol)
   Genes: bin22.fa_assembly.RAST.CDS.2348_mRNA and bin22.fa_assembly.RAST.CDS.2348

5. Phosphatidylglycerol synthase (n-C14:0), EC 2.7.8.5
   Glycerol-3-phosphate + CDP-1,2-ditetradecanoylglycerol ⇌ CMP + Phosphatidylglycerophosphate ditetradecanoyl  (cytosol)
   Genes: bin22.fa_assembly.RAST.CDS.67_mRNA and bin22.fa_assembly.RAST.CDS.2163_mRNA and bin22.fa_assembly.RAST.CDS.2163 and bin22.fa_assembly.RAST.CDS.67

6. diacylglycerol kinase (n-C14:1), EC 2.7.1.107
   ATP + 1,2-Diacyl-sn-glycerol ditetradec-7-enoyl → ADP + 1,2-ditetradec-7-enoyl-sn-glycerol 3-phosphate  (cytosol)
   Genes: bin22.fa_assembly.RAST.CDS.273_mRNA and bin22.fa_assembly.RAST.CDS.273

7. CDP-diacylglycerol synthetase (n-C14:1), EC 2.7.7.41
   CTP + 1,2-ditetradec-7-enoyl-sn-glycerol 3-phosphate → PPi + H+ + CDP-1,2-ditetradec-7-enoylglycerol  (cytosol)
   Genes: bin22.fa_assembly.RAST.CDS.455 and bin22.fa_assembly.RAST.CDS.455_mRNA

8. Phosphatidylglycerol synthase (n-C14:1), EC 2.7.8.5
   Glycerol-3-phosphate + CDP-1,2-ditetradec-7-enoylglycerol ⇌ CMP + Phosphatidylglycerophosphate ditetradec-7-enoyl  (cytosol)
   Genes: bin22.fa_assembly.RAST.CDS.67_mRNA and bin22.fa_assembly.RAST.CDS.2163_mRNA and bin22.fa_assembly.RAST.CDS.2163 and bin22.fa_assembly.RAST.CDS.67

9. Phosphatidylserine syntase (n-C14:1), EC 2.7.8.8
   L-Serine + CDP-1,2-ditetradec-7-enoylglycerol → CMP + 2 H+ + phosphatidylserine ditetradec-7-enoyl  (cytosol)
   Genes: bin22.fa_assembly.RAST.CDS.2347_mRNA and bin22.fa_assembly.RAST.CDS.2347

10. Phosphatidylserine decarboxylase (n-C14:1), EC 4.1.1.65
   2 H+ + phosphatidylserine ditetradec-7-enoyl → CO2 + phosphatidylethanolamine ditetradec-7-enoyl  (cytosol)
   Genes: bin22.fa_assembly.RAST.CDS.2348_mRNA and bin22.fa_assembly.RAST.CDS.2348

11. diacylglycerol kinase (n-C18:1), EC 2.7.1.107
   ATP + 1,2-Diacyl-sn-glycerol dioctadec-11-enoyl ⇌ ADP + 1,2-dioctadec-11-enoyl-sn-glycerol 3-phosphate  (cytosol)
   Genes: bin22.fa_assembly.RAST.CDS.273_mRNA and bin22.fa_assembly.RAST.CDS.273

12. CDP-diacylglycerol synthetase (n-C18:1), EC 2.7.7.41
   CTP + 1,2-dioctadec-11-enoyl-sn-glycerol 3-phosphate → PPi + H+ + CDP-1,2-dioctadec-11-enoylglycerol  (cytosol)
   Genes: bin22.fa_assembly.RAST.CDS.455 and bin22.fa_assembly.RAST.CDS.455_mRNA

13. Phosphatidylglycerol synthase (n-C18:1), EC 2.7.8.5
   Glycerol-3-phosphate + CDP-1,2-dioctadec-11-enoylglycerol ⇌ CMP + Phosphatidylglycerophosphate dioctadec-11-enoyl  (cytosol)
   Genes: bin22.fa_assembly.RAST.CDS.67_mRNA and bin22.fa_assembly.RAST.CDS.2163_mRNA and bin22.fa_assembly.RAST.CDS.2163 and bin22.fa_assembly.RAST.CDS.67

14. Phosphatidylserine syntase (n-C18:1), EC 2.7.8.8
   L-Serine + CDP-1,2-dioctadec-11-enoylglycerol → CMP + 2 H+ + phosphatidylserine dioctadec-11-enoyl  (cytosol)
   Genes: bin22.fa_assembly.RAST.CDS.2347_mRNA and bin22.fa_assembly.RAST.CDS.2347

15. Phosphatidylserine decarboxylase (n-C18:1), EC 4.1.1.65
   2 H+ + phosphatidylserine dioctadec-11-enoyl → CO2 + phosphatidylethanolamine dioctadec-11-enoyl  (cytosol)
   Genes: bin22.fa_assembly.RAST.CDS.2348_mRNA and bin22.fa_assembly.RAST.CDS.2348

16. diacylglycerol kinase (n-C16:0), EC 2.7.1.107
   ATP + 1,2-Diacyl-sn-glycerol dihexadecanoyl → ADP + 1,2-dihexadecanoyl-sn-glycerol 3-phosphate  (cytosol)
   Genes: bin22.fa_assembly.RAST.CDS.273_mRNA and bin22.fa_assembly.RAST.CDS.273

17. CDP-diacylglycerol synthetase (n-C16:0), EC 2.7.7.41
   CTP + 1,2-dihexadecanoyl-sn-glycerol 3-phosphate → PPi + H+ + CDP-1,2-dihexadecanoylglycerol  (cytosol)
   Genes: bin22.fa_assembly.RAST.CDS.455 and bin22.fa_assembly.RAST.CDS.455_mRNA

18. Phosphatidylglycerol synthase (n-C16:0), EC 2.7.8.5
   Glycerol-3-phosphate + CDP-1,2-dihexadecanoylglycerol ⇌ CMP + Phosphatidylglycerophosphate dihexadecanoyl  (cytosol)
   Genes: bin22.fa_assembly.RAST.CDS.67_mRNA and bin22.fa_assembly.RAST.CDS.2163_mRNA and bin22.fa_assembly.RAST.CDS.2163 and bin22.fa_assembly.RAST.CDS.67

19. Phosphatidylserine syntase (n-C16:0), EC 2.7.8.8
   L-Serine + CDP-1,2-dihexadecanoylglycerol → CMP + 2 H+ + phosphatidylserine dihexadecanoyl  (cytosol)
   Genes: bin22.fa_assembly.RAST.CDS.2347_mRNA and bin22.fa_assembly.RAST.CDS.2347

20. Phosphatidylserine decarboxylase (n-C16:0), EC 4.1.1.65
   2 H+ + phosphatidylserine dihexadecanoyl → CO2 + phosphatidylethanolamine dihexadecanoyl  (cytosol)
   Genes: bin22.fa_assembly.RAST.CDS.2348_mRNA and bin22.fa_assembly.RAST.CDS.2348

21. 1-octadec-7-enoyl-sn-glycerol 3-phosphate O-acyltransferase (n-C18:1), EC 2.3.1.51
   H+ + Octadecenoyl-ACP + 1-octadec-11-enoyl-sn-glycerol 3-phosphate → ACP + 1,2-dioctadec-11-enoyl-sn-glycerol 3-phosphate  (cytosol)
   Genes: bin22.fa_assembly.RAST.CDS.1671_mRNA and bin22.fa_assembly.RAST.CDS.1480 and bin22.fa_assembly.RAST.CDS.1480_mRNA and bin22.fa_assembly.RAST.CDS.1671

22. diacylglycerol kinase (n-C12:0), EC 2.7.1.107
   ATP + 1,2-Diacyl-sn-glycerol didodecanoyl → ADP + 1,2-didodecanoyl-sn-glycerol 3-phosphate  (cytosol)
   Genes: bin22.fa_assembly.RAST.CDS.273_mRNA and bin22.fa_assembly.RAST.CDS.273

23. CDP-diacylglycerol synthetase (n-C12:0), EC 2.7.7.41
   CTP + 1,2-didodecanoyl-sn-glycerol 3-phosphate → PPi + H+ + CDP-1,2-didodecanoylglycerol  (cytosol)
   Genes: bin22.fa_assembly.RAST.CDS.455 and bin22.fa_assembly.RAST.CDS.455_mRNA

24. Phosphatidylserine syntase (n-C12:0), EC 2.7.8.8
   L-Serine + CDP-1,2-didodecanoylglycerol → CMP + 2 H+ + phosphatidylserine didodecanoyl  (cytosol)
   Genes: bin22.fa_assembly.RAST.CDS.2347_mRNA and bin22.fa_assembly.RAST.CDS.2347

25. Phosphatidylserine decarboxylase (n-C12:0), EC 4.1.1.65
   2 H+ + phosphatidylserine didodecanoyl → CO2 + phosphatidylethanolamine didodecanoyl  (cytosol)
   Genes: bin22.fa_assembly.RAST.CDS.2348_mRNA and bin22.fa_assembly.RAST.CDS.2348

26. Phosphatidylglycerol synthase (n-C12:0), EC 2.7.8.5
   Glycerol-3-phosphate + CDP-1,2-didodecanoylglycerol ⇌ CMP + Phosphatidylglycerophosphate didodecanoyl  (cytosol)
   Genes: bin22.fa_assembly.RAST.CDS.67_mRNA and bin22.fa_assembly.RAST.CDS.2163_mRNA and bin22.fa_assembly.RAST.CDS.2163 and bin22.fa_assembly.RAST.CDS.67

27. diacylglycerol kinase (n-C14:0), EC 2.7.1.107
   ATP + 1,2-Diacyl-sn-glycerol ditetradecanoyl → ADP + 1,2-ditetradecanoyl-sn-glycerol 3-phosphate  (cytosol)
   Genes: bin22.fa_assembly.RAST.CDS.273_mRNA and bin22.fa_assembly.RAST.CDS.273

28. diacylglycerol kinase (n-C16:1), EC 2.7.1.107
   ATP + 1,2-Diacyl-sn-glycerol dihexadec-9-enoyl → ADP + 1,2-dihexadec-9-enoyl-sn-glycerol 3-phosphate  (cytosol)
   Genes: bin22.fa_assembly.RAST.CDS.273_mRNA and bin22.fa_assembly.RAST.CDS.273

29. CDP-diacylglycerol synthetase (n-C16:1), EC 2.7.7.41
   CTP + 1,2-dihexadec-9-enoyl-sn-glycerol 3-phosphate → PPi + H+ + CDP-1,2-dihexadec-9-enoylglycerol  (cytosol)
   Genes: bin22.fa_assembly.RAST.CDS.455 and bin22.fa_assembly.RAST.CDS.455_mRNA

30. Phosphatidylserine syntase (n-C16:1), EC 2.7.8.8
   L-Serine + CDP-1,2-dihexadec-9-enoylglycerol → CMP + 2 H+ + phosphatidylserine dihexadec-9-enoyl  (cytosol)
   Genes: bin22.fa_assembly.RAST.CDS.2347_mRNA and bin22.fa_assembly.RAST.CDS.2347

31. Phosphatidylserine decarboxylase (n-C16:1), EC 4.1.1.65
   2 H+ + phosphatidylserine dihexadec-9-enoyl → CO2 + phosphatidylethanolamine dihexadec-9enoyl  (cytosol)
   Genes: bin22.fa_assembly.RAST.CDS.2348_mRNA and bin22.fa_assembly.RAST.CDS.2348

32. Phosphatidylglycerol synthase (n-C16:1), EC 2.7.8.5
   Glycerol-3-phosphate + CDP-1,2-dihexadec-9-enoylglycerol ⇌ CMP + Phosphatidylglycerophosphate dihexadec-9-enoyl  (cytosol)
   Genes: bin22.fa_assembly.RAST.CDS.67_mRNA and bin22.fa_assembly.RAST.CDS.2163_mRNA and bin22.fa_assembly.RAST.CDS.2163 and bin22.fa_assembly.RAST.CDS.67

33. Phosphatidylserine decarboxylase (n-C18:0), EC 4.1.1.65
   2 H+ + phosphatidylserine dioctadecanoyl → CO2 + phosphatidylethanolamine dioctadecanoyl  (cytosol)
   Genes: bin22.fa_assembly.RAST.CDS.2348_mRNA and bin22.fa_assembly.RAST.CDS.2348

34. sn-Glycerol-3-phosphate:NADP+ 2-oxidoreductase, EC 1.1.1.94
   NADP + Glycerol-3-phosphate ⇌ NADPH + H+ + Glycerone-phosphate  (cytosol)
   Genes: bin22.fa_assembly.RAST.CDS.749 and bin22.fa_assembly.RAST.CDS.749_mRNA

35. sn-Glycerol-3-phosphate:NAD+ 2-oxidoreductase, EC 1.1.1.8, 1.1.1.94
   NAD + Glycerol-3-phosphate ⇌ NADH + H+ + Glycerone-phosphate  (cytosol)
   Genes: bin22.fa_assembly.RAST.CDS.749 and bin22.fa_assembly.RAST.CDS.749_mRNA

36. CDP-diacylglycerol synthetase (n-C18:0), EC 2.7.7.41
   CTP + 1,2-dioctadecanoyl-sn-glycerol 3-phosphate → PPi + H+ + CDP-1,2-dioctadecanoylglycerol  (cytosol)
   Genes: bin22.fa_assembly.RAST.CDS.455 and bin22.fa_assembly.RAST.CDS.455_mRNA

37. Phosphatidylserine syntase (n-C18:0), EC 2.7.8.8
   L-Serine + CDP-1,2-dioctadecanoylglycerol → CMP + 2 H+ + phosphatidylserine dioctadecanoyl  (cytosol)
   Genes: bin22.fa_assembly.RAST.CDS.2347_mRNA and bin22.fa_assembly.RAST.CDS.2347

38. Phosphatidylglycerol synthase (n-C18:0), EC 2.7.8.5
   Glycerol-3-phosphate + CDP-1,2-dioctadecanoylglycerol ⇌ CMP + Phosphatidylglycerophosphate dioctadecanoyl  (cytosol)
   Genes: bin22.fa_assembly.RAST.CDS.67_mRNA and bin22.fa_assembly.RAST.CDS.2163_mRNA and bin22.fa_assembly.RAST.CDS.2163 and bin22.fa_assembly.RAST.CDS.67

39. phosphatidylglycerol phosphate phosphatase (n-C18:0), EC 3.1.3.27
   H2O + Phosphatidylglycerophosphate dioctadecanoyl → Phosphate + H+ + Phosphatidylglycerol dioctadecanoyl  (cytosol)

40. glycerol-3-phosphate acyltransferase (C12:0), EC 2.3.1.15
   Glycerol-3-phosphate + Dodecanoyl-ACP → ACP + 1-dodecanoyl-sn-glycerol 3-phosphate  (cytosol)
   Genes: bin22.fa_assembly.RAST.CDS.2207 and bin22.fa_assembly.RAST.CDS.2207_mRNA

41. diacylglycerol kinase (n-C18:0), EC 2.7.1.107
   ATP + 1,2-Diacyl-sn-glycerol dioctadecanoyl → ADP + 1,2-dioctadecanoyl-sn-glycerol 3-phosphate  (cytosol)
   Genes: bin22.fa_assembly.RAST.CDS.273_mRNA and bin22.fa_assembly.RAST.CDS.273

42. Phosphatidate phosphatase (n-C18:0), EC 3.1.3.4
   H2O + 1,2-dioctadecanoyl-sn-glycerol 3-phosphate → Phosphate + H+ + 1,2-Diacyl-sn-glycerol dioctadecanoyl  (cytosol)

43. glycerol-3-phosphate acyltransferase (C14:1), EC 2.3.1.15
   2 H+ + Glycerol-3-phosphate + Tetradecenoyl-ACP → ACP + 1-tetradec-7-enoyl-sn-glycerol 3-phosphate  (cytosol)
   Genes: bin22.fa_assembly.RAST.CDS.2207 and bin22.fa_assembly.RAST.CDS.2207_mRNA

44. glycerol-3-phosphate acyltransferase (C16:0), EC 2.3.1.15
   2 H+ + Glycerol-3-phosphate + Palmitoyl-ACP → ACP + 1-hexadecanoyl-sn-glycerol 3-phosphate  (cytosol)
   Genes: bin22.fa_assembly.RAST.CDS.2207 and bin22.fa_assembly.RAST.CDS.2207_mRNA

45. Lysophospholipase L1 (2-acylglycerophosphotidate, n-C16:0) (periplasm), EC 3.1.1.5
   H2O + 1-hexadecanoyl-sn-glycerol 3-phosphate → 2 H+ + Glycerol-3-phosphate + Palmitate  (cytosol)

46. CDPglycerol phosphoglycerohydrolase, EC 3.6.1.16
   CMP + 2 H+ + Glycerol-3-phosphate → H2O + CDPglycerol  (cytosol)

Genes: bin22.fa_assembly.RAST.CDS.1671_mRNA, bin22.fa_assembly.RAST.CDS.1480, bin22.fa_assembly.RAST.CDS.1480_mRNA, bin22.fa_assembly.RAST.CDS.1671, bin22.fa_assembly.RAST.CDS.273_mRNA, bin22.fa_assembly.RAST.CDS.273, bin22.fa_assembly.RAST.CDS.455, bin22.fa_assembly.RAST.CDS.455_mRNA, bin22.fa_assembly.RAST.CDS.2347_mRNA, bin22.fa_assembly.RAST.CDS.2347, bin22.fa_assembly.RAST.CDS.2348_mRNA, bin22.fa_assembly.RAST.CDS.2348, bin22.fa_assembly.RAST.CDS.749, bin22.fa_assembly.RAST.CDS.749_mRNA, bin22.fa_assembly.RAST.CDS.67_mRNA, bin22.fa_assembly.RAST.CDS.2163_mRNA, bin22.fa_assembly.RAST.CDS.2163, bin22.fa_assembly.RAST.CDS.67, bin22.fa_assembly.RAST.CDS.2207, bin22.fa_assembly.RAST.CDS.2207_mRNA

Subsystem: Glycerophospholipid metabolism